One subsystem of AGORA2 Lactobacillus delbrueckii subsp bulgaricus ND02, a genome-scale metabolic model of Lactobacillus delbrueckii subsp bulgaricus ND02, version 2.01: 6 reactions and 6 genes.
Reactions are grouped by the subsystem they have in other AGORA2 strains.

reaction | equation | compartment | EC | gene rule | PMID
5-Hydroxy-L-Tryptophan Decarboxy-Lyase | 5-hydroxy-L-tryptophan + proton => Carbon dioxide + Serotonin | cytoplasm | 4.1.1.28 | WP_041812107.1 or LDBND_RS02195 | -
5-Hydroxykynurenamine Decarboxy-Lyase | 5-hydroxykynurenine + proton => 5-Hydroxykynurenamine + Carbon dioxide | cytoplasm | 4.1.1.28 | LDBND_RS02195 or WP_041812107.1 | -
Acetyl Coenzyme A C-Acetyltransferase | 2 Acetyl-CoA <=> Acetoacetyl-CoA + Coenzyme A | cytoplasm | 2.3.1.9 | LDBND_RS04000 or WP_013439428.1 or LDBND_RS04000 | -
5-(2-Formylethyl)-4,6-dihydroxypicolinate: NADP+ Oxidoreductase | 5-(beta-Formylethyl)-4,6-dihydroxypicolinate + Water + Nicotinamide adenine dinucleotide phosphate <=> 5-(beta-Carboxyethyl)-4,6-dihydroxypicolinate + 2 proton + Nicotinamide adenine dinucleotide phosphate - reduced | cytoplasm | - | WP_003615449.1 or LDBND_RS06485 | -
5-(2-Formylethyl)-4,6-dihydroxypicolinate: NAD+ Oxidoreductase | 5-(beta-Formylethyl)-4,6-dihydroxypicolinate + Water + Nicotinamide adenine dinucleotide <=> 5-(beta-Carboxyethyl)-4,6-dihydroxypicolinate + 2 proton + Nicotinamide adenine dinucleotide - reduced | cytoplasm | - | WP_003615449.1 or LDBND_RS06485 | -
L-Tryptophan Decarboxy-Lyase | proton + L-tryptophan => Carbon dioxide + Tryptamine | cytoplasm | 4.1.1.28 | WP_041812107.1 or LDBND_RS02195 | -

Genes: WP_041812107.1, LDBND_RS02195, LDBND_RS04000, WP_013439428.1, WP_003615449.1, LDBND_RS06485

Subsystem: Tryptophan metabolism